One subsystem of 29391.22 (emmamglass/PATHGENN), a genome-scale metabolic model of Gemella morbillorum: 9 reactions and 3 genes.
The model file names no subsystems; reactions are grouped by the subsystem or pathway that their identifiers have in BiGG, VMH, KEGG or MetaCyc, so a group may be only a fragment of its pathway.
Identifiers like dex:HWD60_13890 are KEGG genes, often of other species, which seem to stand in for this genome's matching genes.

1. Enoyl-Coa Hydratase (C8:0), EC 4.2.1.17, 4.2.1.74
   (S)-Hydroxyoctanoyl-CoA ⇌ (2E)-Octenoyl-CoA + H2O  (cytosol)
   Genes: dex:HWD60_13890

2. Enoyl-Coa Hydratase (C6:0), EC 4.2.1.-, 4.2.1.17, 4.2.1.74
   (S)-Hydroxyhexanoyl-CoA ⇌ (2E)-Hexenoyl-CoA + H2O  (cytosol)
   Genes: dex:HWD60_13890

3. Enoyl-Coa Hydratase (C14:0), EC 4.2.1.17, 4.2.1.74
   (S)-3-Hydroxytetradecanoyl-CoA ⇌ (2E)-Tetradecenoyl-CoA + H2O  (cytosol)
   Genes: dex:HWD60_13890

4. Enoyl-Coa Hydratase (C12:0), EC 4.2.1.17, 4.2.1.74
   (S)-3-Hydroxydodecanoyl-CoA ⇌ (2E)-Dodecenoyl-CoA + H2O  (cytosol)
   Genes: dex:HWD60_13890

5. Enoyl-Coa Hydratase (C10:0), EC 4.2.1.17, 4.2.1.74
   (S)-Hydroxydecanoyl-CoA ⇌ (2E)-Decenoyl-CoA + H2O  (cytosol)
   Genes: dex:HWD60_13890

6. (3S)-3-Hydroxyacyl-CoA hydro-lyase, EC 4.2.1.-, 4.2.1.134, 4.2.1.17
   (S)-3-Hydroxyacyl-CoA ⇌ trans-2-Enoyl-CoA + H2O  (cytosol)
   Genes: dex:HWD60_13890

7. Enoyl-Coa Hydratase (C16:0), EC 4.2.1.17, 4.2.1.74
   (S)-3-Hydroxyhexadecanoyl-CoA ⇌ (2E)-Hexadecenoyl-CoA + H2O  (cytosol)
   Genes: dex:HWD60_13890

8. Palmitoyl-Coa Deacylase, EC 3.1.2.2, 3.1.2.22
   H2O + Palmitoyl-CoA → CoA + H+ + Palmitate  (cytosol)
   Genes: acy:Anacy_0853

9. Acetyl-Coa C-Acyltransferase, Putative / 3-Ketoacyl-Coa Thiolase, Putative, EC 2.3.1.16, 2.3.1.9
   Acetyl-CoA + Butyryl-CoA ⇌ 3-Oxohexanoyl-CoA + CoA  (cytosol)
   Genes: gmo:NCTC11323_00066

Genes: dex:HWD60_13890, acy:Anacy_0853, gmo:NCTC11323_00066

Subsystem: Fatty acid elongation